One subsystem of AGORA2 Salmonella enterica subsp enterica serovar Agona str 20 H 06, a genome-scale metabolic model of Salmonella enterica subsp enterica serovar Agona str 20 H 06, version 2.01: 5 reactions and 6 genes.

1. Dimethylallyltranstransferase, EC 2.5.1.1
   Dimethylallyl diphosphate + Isopentenyl diphosphate → Geranyl diphosphate + Diphosphate  (cytosol)
   Genes: unknown gene and (SA20_RS20525 or WP_000348074.1) and unknown gene and (WP_001047354.1 or SA20_RS15305)

2. Geranyltranstransferase, EC 2.5.1.10
   Geranyl diphosphate + Isopentenyl diphosphate → Farnesyl diphosphate + Diphosphate  (cytosol)
   Genes: ((SA20_RS15305 or WP_001047354.1) and (SA20_RS20525 or WP_000348074.1) and unknown genes or (SA20_RS20525 or WP_000348074.1)

3. Farnesyltranstransferase, EC 2.5.1.29
   Farnesyl diphosphate + Isopentenyl diphosphate → 2-trans,6-trans,10-trans-geranylgeranyl diphosphate(3-) + Diphosphate  (cytosol)
   Genes: WP_001047354.1 or SA20_RS15305

4. Farnesyltranstransferase (Trans, Trans, Cis-Geranylgeranyl Diphosphate-Generating), EC 2.5.1.-
   Farnesyl diphosphate + Isopentenyl diphosphate → Diphosphate + trans,trans,cis-Geranylgeranyl diphosphate  (cytosol)
   Genes: SA20_RS28110

5. Squalene epoxidase (nad[c])
   H+ + NADH + O2 + squalene → (S)-2,3-epoxysqualene + H2O + NAD+  (cytosol)
   Genes: WP_000826828.1

Genes: SA20_RS20525, WP_000348074.1, WP_001047354.1, SA20_RS15305, SA20_RS28110, WP_000826828.1

Subsystem: Cholesterol metabolism